Methanogenesis in an organism or community that the file does not name
Subsystem of 2016_06_23_gapped_meoh_producing (austinmprince/SystemsBio), a genome-scale metabolic model of an organism or community that the file does not name. It holds 14 reactions and 100 genes.

reaction | equation | compartment | EC | gene rule | PMID
Eha/Ehb | Oxidizedferredoxin [cytosol] + 2 Na+ [extracellular] + H2 [cytosol] <-> 2 H+ [cytosol] + Reducedferredoxin [cytosol] + 2 Na+ [cytosol] | several | - | (MMP1448 and MMP1449 and MMP1450 and MMP1451 and MMP1452 and MMP1453 and MMP1454 and MMP1455 and MMP1456 and MMP1457 and MMP1458 and MMP1459 and MMP1460 and MMP1461 and MMP1462 and MMP1463 and MMP1464 and MMP1465 and MMP1466 and MMP1467) or (MMP1621 and MMP1622 and MMP1623 and MMP1624 and MMP1625 and MMP1626 and MMP1627 and MMP1628 and MMP1629 and MMP1073 and MMP1074 and MMP1469 and MMP0400 and MMP1153) | -
Formylmethanofuran:(NAD) oxidoreductase | H2O + Oxidizedferredoxin + Formylmethanofuran <-> H+ + CO2 + Reducedferredoxin + Methanofuran | cytosol | 1.2.99.5 | (MMP1244 and MMP1245 and MMP1246 and MMP1247 and MMP1248 and (MMP1249 or MMP0070)) or (MMP0508 and MMP0509 and MMP0510 and (MMP0511 or MMP0512)) | - Closed in the default model.
Formylmethanofuran:5,6,7,8-tetrahydromethanopterin | Methanofuran + 5-Formyl-H4MPT <-> H+ + H4MPT + Formylmethanofuran | cytosol | 2.3.1.101 | MMP1609 | -
5-Methyl-5,6,7,8-tetrahydromethanopterin:2-mercaptoethanesulfonate | 5-Methyl-H4MPT [cytosol] + CoM [cytosol] + 2 Na+ [cytosol] <-> Methyl CoM [cytosol] + H4MPT [cytosol] + 2 Na+ [extracellular] | several | 2.1.1.86 | MMP1560 and MMP1561 and MMP1562 and MMP1563 and MMP1564 and MMP1565 and MMP1566 and MMP1567 | -
2-(Methylthio)ethanesulfonate:N-(7-thioheptanoyl)-3-O- | Methyl CoM + HTP <-> CoM-S-S-CoB + Methane | cytosol | 2.8.4.1 | MMP1555 and MMP1556 and MMP1557 and MMP1558 and MMP1559 | -
HdrABC | Oxidizedferredoxin + CoM-S-S-CoB + 2 H2 <-> 2 H+ + Reducedferredoxin + CoM + HTP | cytosol | - | ((MMP0825 and MMP0821 and MMP0822 and MMP0823 and MMP0824) or (MMP1697 and MMP1692 and MMP1693 and MMP1694 and MMP1695 and MMP1696)) and ((MMP1053 and MMP1054) or (MMP1155 and MMP1154)) | -
Formate-utilizing heterodisulfide reductase | 2 Formate + Oxidizedferredoxin + CoM-S-S-CoB <-> 2 CO2 + Reducedferredoxin + CoM + HTP | cytosol | - | ((MMP0825 or MMP1697) and ((MMP1053 and MMP1054) or (MMP1155 and MMP1154))) and ((MMP0138 and MMP0139) or (MMP1297 and MMP1298)) and (MMP1696 or MMP0821) | -
ATP synthase:Sodium utilizing | H+ [cytosol] + Phosphate [cytosol] + ADP [cytosol] + 4 Na+ [extracellular] <-> H2O [cytosol] + ATP [cytosol] + 4 Na+ [cytosol] | several | 3.6.1.15, 3.6.1.3, 3.6.1.5 | MMP1038 and MMP1039 and MMP1040 and MMP1041 and MMP1042 and MMP1043 and MMP1044 and MMP1045 and MMP1046 | -
Hydrogen:(acceptor) oxidoreductase | H2 + Coenzyme F420 <-> Reduced coenzyme F420 | cytosol | 1.12.98.1 | (MMP1382 and MMP1383 and MMP1384 and MMP1385) or (MMP0817 and MMP0818 and MMP0819 and MMP0820) | -
5,10-Methylenetetrahydromethanopterin:coenzyme-F420 oxidoreductase | Reduced coenzyme F420 + 5,10-Methylenetetrahydromethanopterin <-> 5-Methyl-H4MPT + Coenzyme F420 | cytosol | 1.5.99.11 | MMP0058 | -
5,10-Methylenetetrahydromethanopterin:coenzyme-F420 oxidoreductase | H+ + Coenzyme F420 + 5,10-Methylenetetrahydromethanopterin <-> Reduced coenzyme F420 + 5,10-Methenyltetrahydromethanopterin | cytosol | 1.5.99.9 | MMP0372 | -
Formate dehydrogenase | H+ + Formate + Coenzyme F420 <-> CO2 + Reduced coenzyme F420 | cytosol | - | (MMP0138 and MMP0139) or (MMP1297 and MMP1298) | -
5,10-Methenyltetrahydromethanopterin 10-hydrolase (decyclizing) | H2O + 5,10-Methenyltetrahydromethanopterin <-> H+ + 5-Formyl-H4MPT | cytosol | 3.5.4.27 | MMP1191 | -
Hydrogen:5,10-methenyltetrahydromethanopterin oxidoreductase | H2 + 5,10-Methenyltetrahydromethanopterin <-> H+ + 5,10-Methylenetetrahydromethanopterin | cytosol | 1.12.98.2 | MMP0127 | -